Anaplerotic Reactions in an organism or community that the file does not name
Subsystem of 1A01 (sirno/niche_expansion_data), a genome-scale metabolic model of an organism or community that the file does not name. It holds 7 reactions and 12 genes.
The model file names no subsystems; reactions are grouped by the subsystem or pathway that their identifiers have in BiGG, VMH, KEGG or MetaCyc, so a group may be only a fragment of its pathway.

1. Isocitrate lyase (ICL), EC 4.1.3.1
   Isocitrate => Glyoxylate + Succinate  (cytosol)
   Genes: SEED_fig_666_1450_peg_3415

2. Malate synthase (MALS), EC 2.3.3.9
   Acetyl-CoA + Glyoxylate + H2O => CoA + H+ + L-Malate  (cytosol)
   Genes: SEED_fig_666_1450_peg_3413 or SEED_fig_666_1450_peg_3582 or SEED_fig_666_1450_peg_4741

3. Malic enzyme (NAD) (ME1), EC 1.1.1.39
   L-Malate + NAD+ => CO2 + NADH + Pyruvate  (cytosol)
   Genes: SEED_fig_666_1450_peg_2822 or SEED_fig_666_1450_peg_78

4. Inorganic diphosphatase (PPA), EC 3.6.1.1
   H2O + Diphosphate => H+ + 2 Phosphate  (cytosol)
   Genes: SEED_fig_666_1450_peg_2035 or SEED_fig_666_1450_peg_3281 or SEED_fig_666_1450_peg_4475 or SEED_fig_666_1450_peg_793

5. Inorganic triphosphatase (PPA2), EC 3.6.1.25
   H2O + Inorganic triphosphate => H+ + Phosphate + Diphosphate  (cytosol)
   Genes: SEED_fig_666_1450_peg_2035 or SEED_fig_666_1450_peg_793

6. Phosphoenolpyruvate carboxylase (PPC), EC 4.1.1.31
   CO2 + H2O + Phosphoenolpyruvate => H+ + Oxaloacetate + Phosphate  (cytosol)
   Genes: SEED_fig_666_1450_peg_84

7. Phosphoenolpyruvate carboxykinase (PPCK), EC 4.1.1.49
   ATP + Oxaloacetate => ADP + CO2 + Phosphoenolpyruvate  (cytosol)
   Genes: SEED_fig_666_1450_peg_1018

Genes: SEED_fig_666_1450_peg_3415, SEED_fig_666_1450_peg_3413, SEED_fig_666_1450_peg_3582, SEED_fig_666_1450_peg_4741, SEED_fig_666_1450_peg_2822, SEED_fig_666_1450_peg_78, SEED_fig_666_1450_peg_2035, SEED_fig_666_1450_peg_3281, SEED_fig_666_1450_peg_4475, SEED_fig_666_1450_peg_793, SEED_fig_666_1450_peg_84, SEED_fig_666_1450_peg_1018